EMBL GEMs Bacillus thuringiensis serovar konkukian str 97 27: Carbohydrates and related molecules
Organism: Bacillus thuringiensis serovar konkukian str 97 27
16 reactions and 13 genes.
The model file names no subsystems; reactions are grouped by the subsystem or pathway that their identifiers have in BiGG, VMH, KEGG or MetaCyc, so a group may be only a fragment of its pathway.

1. Aldehyde dehydrogenase  propanal  NAD (ALDD3)
   H2O + NAD+ + Propanal => 2 H+ + NADH + Propionate (n-C3:0)  (cytosol)
   Genes: YP_037635.1

2. Aldehyde dehydrogenase  aminoacetaldehyde  NAD (ALDD31_1)
   H2O + NAD+ + Aminoacetaldehyde => Glycine + H+ + NADH  (cytosol)
   Genes: YP_037635.1

3. Aldehyde dehydrogenase  hexanal  NAD (ALDD6), EC 1.2.1.3, 1.2.1.36, 1.2.1.48
   H2O + NAD+ + Hexanal => 2 H+ + Hexanoate (n-C6:0) + NADH  (cytosol)
   Genes: YP_037635.1

4. Arabinose reductase (ARABRr), EC 1.1.1.2, 1.1.1.21
   L-Arabinose + H+ + NADPH <=> NADP+ + L Arabinitol  (cytosol)
   Genes: YP_034539.1 or YP_039081.1

5. Beta glucosidase  cellobiose (BG_CELLB), EC 3.2.1.21, 3.2.1.74
   H2O + Cellobiose => 2 D-Glucose  (extracellular space)
   Genes: YP_035219.1

6. Beta glucosidase  methyl alpha D glucoside (BG_MADG), EC 3.2.1.21
   H2O + Alpha Methyl D glucoside => D-Glucose + Methanol  (extracellular space)
   Genes: YP_035219.1

7. Beta glucosidase (BG_MBDG), EC 3.2.1.21
   H2O + Beta Methylglucoside => D-Glucose + Methanol  (extracellular space)
   Genes: YP_035219.1

8. FORAMD, EC 3.5.1.49
   H2O + Formamide => Formate + Ammonium  (cytosol)
   Genes: YP_038001.1

9. Glyoxalate carboligase (GLXCBL), EC 4.1.1.47
   2 Glyoxylate + H+ => CO2 + 2 Hydroxy 3 oxopropanoate  (cytosol)

10. 2 hydroxy 3 oxopropionate reductase  NAD (HOXPRx), EC 1.1.1, 1.1.1.60
   (R)-Glycerate + NAD+ <=> H+ + NADH + 2 Hydroxy 3 oxopropanoate  (cytosol)
   Genes: YP_038103.1

11. Gluconokinase (GNKr), EC 2.7.1.12
   ATP + D Gluconate => 6-Phospho-D-gluconate + ADP + H+  (cytosol)
   Genes: YP_034512.1

12. Inositol catabolic reactions  lumped (INSCR)
   ATP + 2-Inosose => ADP + Dihydroxyacetone phosphate + 2 H+ + Malonate semialdehyde  (cytosol)

13. Methyl cis aconitase (MCA)
   2-Methylcitrate <=> Methylisocitrate  (cytosol)
   Genes: YP_036453.1

14. Maltodextrin glucosidase  dextrin (MLTG6)
   2 H2O + Dextrin => 2 D-Glucose  (cytosol)
   Genes: YP_038075.1

15. Salicin 6 phosphate glucohydrolase (S6PG), EC 3.2.1.86
   H2O + Salicin 6-phosphate => D-Glucose 6-phosphate + 2 Hydroxymethyl phenol  (cytosol)
   Genes: YP_039195.1

16. Succinate dehydrogenase (SUCD5_BS)
   FADH2 [cytosol] + 2 H+ [extracellular space] + Menaquinone 7 [cytosol] => FAD [cytosol] + 2 H+ [cytosol] + Menaquinol 7 [cytosol]
   Genes: YP_038567.1 and YP_038568.1 and YP_038569.1